purine ribonucleosides degradation in an organism or community that the file does not name
Subsystem of filtered-Reactions.tbl (DriesClose/Validation-PaRMMoSaHN), a genome-scale metabolic model of an organism or community that the file does not name. It holds 16 reactions and 5 genes.

1. Adenosine aminohydrolase (rxn01137_c0), EC 3.5.4.4
   H2O + H+ + Adenosine → NH3 + Inosine  (cytosol)
   Genes: BCPNCO_15355

2. inosine:phosphate alpha-D-ribosyltransferase (rxn01358_c0), EC 2.4.2.1
   Phosphate + Inosine ⇌ Ribose 1-phosphate + HYXN  (cytosol)
   Genes: BCPNCO_10610

3. Deoxyinosine:orthophosphate ribosyltransferase (rxn01985_c0), EC 2.4.2.2, 2.4.2.4
   Phosphate + Deoxyinosine ⇌ HYXN + deoxyribose-1-phosphate  (cytosol)
   Genes: BCPNCO_08025 or BCPNCO_10610

4. Deoxyguanosine:orthophosphate ribosyltransferase (rxn01446_c0), EC 2.4.2.2, 2.4.2.4
   Phosphate + Deoxyguanosine ⇌ Guanine + deoxyribose-1-phosphate  (cytosol)
   Genes: BCPNCO_08025 or BCPNCO_10610

5. guanosine:phosphate alpha-D-ribosyltransferase (rxn01548_c0), EC 2.4.2.1
   Phosphate + Guanosine ⇌ Ribose 1-phosphate + Guanine  (cytosol)
   Genes: BCPNCO_10610

6. D-Ribose 1,5-phosphomutase (rxn00778_c0), EC 5.4.2.7, 2.7.5.6
   Ribose 1-phosphate ⇌ ribose-5-phosphate  (cytosol)
   Genes: BCPNCO_10615 or BCPNCO_11940

7. Adenosine:phosphate alpha-D-ribosyltransferase (rxn01138_c0), EC 2.4.2.1
   Phosphate + Adenosine ⇌ Adenine + Ribose 1-phosphate  (cytosol)
   Genes: BCPNCO_10610

8. Deoxyadenosine:orthophosphate ribosyltransferase (rxn01859_c0), EC 2.4.2.1
   Phosphate + Deoxyadenosine ⇌ Adenine + deoxyribose-1-phosphate  (cytosol)
   Genes: BCPNCO_10610

9. deoxyuridine:orthophosphate 2-deoxy-D-ribosyltransferase (rxn01799_c0), EC 2.4.2.2, 2.4.2.4
   Phosphate + Deoxyuridine ⇌ Uracil + deoxyribose-1-phosphate  (cytosol)
   Genes: BCPNCO_08025 or BCPNCO_10610

10. 2-Deoxy-D-ribose 1-phosphate 1,5-phosphomutase (rxn01986_c0), EC 5.4.2.7, 2.7.5.6
   deoxyribose-1-phosphate ⇌ deoxyribose-5-phosphate  (cytosol)
   Genes: BCPNCO_10615

11. purine-nucleoside:phosphate ribosyltransferase (rxn01684_c0), EC 2.4.2.1
   Phosphate + Nebularine ⇌ Ribose 1-phosphate + Purine  (cytosol)
   Genes: BCPNCO_10610

12. D-Ribose 1,5-phosphomutase (rxn15115_c0), EC 5.4.2.7, 2.7.5.6
   Ribose 1-phosphate ⇌ alpha-D-Ribose 5-phosphate  (cytosol)
   Genes: BCPNCO_10615 or BCPNCO_11940

13. N-Ribosylnicotinamide:orthophosphate ribosyltransferase (rxn01646_c0), EC 2.4.2.1
   Phosphate + N-Ribosylnicotinamide → H+ + Ribose 1-phosphate + Nicotinamide  (cytosol)
   Genes: BCPNCO_10610

14. Nicotinate D-ribonucleoside:orthophosphate ribosyltransferase (rxn01647_c0), EC 2.4.2.1
   Phosphate + Nicotinate D-ribonucleoside → H+ + Ribose 1-phosphate + Niacin  (cytosol)
   Genes: BCPNCO_10610

15. Xanthosine:orthophosphate ribosyltransferase (rxn01649_c0), EC 2.4.2.1
   Phosphate + Xanthosine → Ribose 1-phosphate + XAN  (cytosol)
   Genes: BCPNCO_10610

16. Deoxyadenosine aminohydrolase (rxn01858_c0), EC 3.5.4.4
   H2O + H+ + Deoxyadenosine → NH3 + Deoxyinosine  (cytosol)
   Genes: BCPNCO_15355

Genes: BCPNCO_10615, BCPNCO_11940, BCPNCO_15355, BCPNCO_10610, BCPNCO_08025